Organism: Rattus norvegicus
Category: Metabolite Pathway / Metabolic
Propagated by homology from SMP0024935

## Summary
A triglyceride (TG, triacylglycerol, TAG, or triacylglyceride) is an ester derived from glycerol and three fatty acids. Triglycerides are the main constituents of body fat in humans and other animals, as well as vegetable fat. They are also present in the blood to enable the bidirectional transference of adipose fat and blood glucose from the liver, and are a major component of human skin oils. (Wikipedia) De novo biosynthesis of triglycerides is also known as the phosphatidic acid pathway, and it is mainly associated with the liver and adipose tissue. All membrane-localized enzymes are coloured dark green in the image. First, dihydroxyacetone phosphate (or glycerone phosphate) from glycolysis is used by the cytosolic enzyme glycerol-3-phosphate dehydrogenase [NAD(+)] to synthesize sn-glycerol 3-phosphate. Second, the mitochondrial outer membrane enzyme glycerol-3-phosphate acyltransferase esterifies an acyl-group to the sn-1 position of sn-glycerol 3-phosphate to form 1-acyl-sn-glycerol 3-phosphate (lysophosphatidic acid or LPA). The next three steps are localized to the endoplasmic reticulum membrane. The enzyme 1-acyl-sn-glycerol-3-phosphate acyltransferase converts LPA into phosphatidic acid (1,2-diacyl-sn-glycerol 3-phosphate) by esterifying an acyl-group to the sn-2 position of the glycerol backbone. Next, magnesium-dependent phosphatidate phosphatase catalyzes the conversion of phosphatidic acid into diacylglycerol. Last, the enzyme diacylglycerol O-acyltransferase synthesizes triacylglycerol from diacylglycerol and a fatty acyl-CoA.

## Proteins
Glycerol-3-phosphate dehydrogenase [NAD(+)], cytoplasmic (Gpd1, Q5I0F4)

## Metabolites
Arachidonyl-CoA; Coenzyme A; DG(20:4(5Z,8Z,11Z,14Z)/20:4(8Z,11Z,14Z,17Z)/0:0); Dihydroxyacetone phosphate; Eicosatetraenoyl-CoA; Glycerol 3-phosphate; Hydrogen Ion; LysoPA(20:4(5Z,8Z,11Z,14Z)/0:0); NAD; NADH; PA(20:4(5Z,8Z,11Z,14Z)/20:4(8Z,11Z,14Z,17Z)); Phosphate; TG(20:4(5Z,8Z,11Z,14Z)/20:4(8Z,11Z,14Z,17Z)/20:4(5Z,8Z,11Z,14Z)); Water

## Reactions among these elements
1. Dihydroxyacetone phosphate + NADH => Glycerol 3-phosphate + NAD; catalysed by Glycerol-3-phosphate dehydrogenase [NAD(+)], cytoplasmic
2. Arachidonyl-CoA + Glycerol 3-phosphate => Coenzyme A + LysoPA(20:4(5Z,8Z,11Z,14Z)/0:0); catalysed by Glycerol-3-phosphate acyltransferase (Gpat2)
3. LysoPA(20:4(5Z,8Z,11Z,14Z)/0:0) + Eicosatetraenoyl-CoA => Coenzyme A + PA(20:4(5Z,8Z,11Z,14Z)/20:4(8Z,11Z,14Z,17Z)); catalysed by 1-Acyl-sn-glycerol-3-phosphate acyltransferase
4. PA(20:4(5Z,8Z,11Z,14Z)/20:4(8Z,11Z,14Z,17Z)) + Water => DG(20:4(5Z,8Z,11Z,14Z)/20:4(8Z,11Z,14Z,17Z)/0:0) + Phosphate; catalysed by Phosphatidate phosphatase
5. DG(20:4(5Z,8Z,11Z,14Z)/20:4(8Z,11Z,14Z,17Z)/0:0) + Arachidonyl-CoA => TG(20:4(5Z,8Z,11Z,14Z)/20:4(8Z,11Z,14Z,17Z)/20:4(5Z,8Z,11Z,14Z)) + Coenzyme A; catalysed by Diacylglycerol O-acyltransferase

## References
PMID 15057822, PMID 22673903

Pathway: De Novo Triacylglycerol Biosynthesis TG(20:4(5Z,8Z,11Z,14Z)/20:4(8Z,11Z,14Z,17Z)/20:4(5Z,8Z,11Z,14Z)) (SMP0173499)